bin_48 (hariszaf/microbetag): Histidine metabolism
Organism: an organism or community that the file does not name
15 reactions and 15 genes.
The model file names no subsystems; reactions are grouped by the subsystem or pathway that their identifiers have in BiGG, VMH, KEGG or MetaCyc, so a group may be only a fragment of its pathway.

reaction | equation | compartment | EC | gene rule | PMID
5-Amino-2-oxopentanoate:2-oxoglutarate aminotransferase | L-histidinol-phosphate + 2-Oxoglutarate <-> imidazole acetol-phosphate + L-Glutamate | cytosol | 2.6.1.9 | bin_48.peg.1893 | -
N-Formimino-L-glutamate formiminohydrolase | Formamide + L-Glutamate -> H2O + N-Formimino-L-glutamate | cytosol | 3.5.3.8 | bin_48.peg.384 | -
1-(5-phospho-D-ribosyl)-ATP:diphosphate phospho-alpha-D-ribosyl-transferase | ATP + PRPP -> Phosphoribosyl-ATP + PPi + H+ | cytosol | 2.4.2.17 | bin_48.peg.1891 | -
Phosphoribosyl-ATP pyrophosphohydrolase | H2O + Phosphoribosyl-ATP -> PPi + 2 H+ + Phosphoribosyl-AMP | cytosol | 3.6.1.31 | bin_48.peg.1898 | -
1-(5-phospho-D-ribosyl)-AMP 1,6-hydrolase | Phosphoribosyl-AMP + H2O <-> phosphoribosylformiminoaicar-phosphate | cytosol | 3.5.4.19 | bin_48.peg.1898 | -
N-(5'-Phospho-D-ribosylformimino)-5-amino-1- (5''-phospho-D-ribosyl)-4-imidazolecarboxamide ketol-isomerase | H+ + phosphoribosylformiminoaicar-phosphate <-> phosphoribulosylformimino-AICAR-phosphate | cytosol | 5.3.1.16 | bin_48.peg.1896 | -
Imidazole-glycerol-3-phosphate synthase | L-Glutamine + phosphoribulosylformimino-AICAR-phosphate -> D-erythro-imidazol-glycerol-phosphate + L-Glutamate + 2 H+ + AICAR | cytosol | 2.4.2.-, 4.1.3.-, 4.3.2.10 | bin_48.peg.1895 or bin_48.peg.1897 | -
D-erythro-1-(Imidazol-4-yl)glycerol 3-phosphate hydro-lyase | D-erythro-imidazol-glycerol-phosphate -> H2O + imidazole acetol-phosphate | cytosol | 4.2.1.19 | bin_48.peg.1894 | -
L-Histidinol-phosphate phosphohydrolase | H2O + L-histidinol-phosphate -> L-Histidinol + Phosphate | cytosol | 3.1.3.15 | bin_48.peg.844 or bin_48.peg.1894 | -
L-Histidinol:NAD+ oxidoreductase | NAD + L-Histidinol <-> L-Histidinal + NADH + H+ | cytosol | 1.1.1.23 | bin_48.peg.1892 | -
L-Histidinal:NAD+ oxidoreductase | H2O + NAD + L-Histidinal -> NADH + 2 H+ + L-Histidine | cytosol | 1.1.1.23 | bin_48.peg.1892 | -
L-histidine ammonia-lyase (urocanate-forming) | L-Histidine -> Urocanate + NH3 | cytosol | 4.3.1.3 | bin_48.peg.303 | -
4,5-Dihydro-4-oxo-5-imidazolepropanoate hydro-lyase | H+ + 4-Imidazolone-5-propanoate <-> H2O + Urocanate | cytosol | 4.2.1.49 | bin_48.peg.369 | -
4-imidazolone-5-propanoate amidohydrolase | 4-Imidazolone-5-propanoate + H2O + H+ -> N-Formimino-L-glutamate | cytosol | 3.5.2.7 | bin_48.peg.386 | -
Imidazole acetaldehyde:NAD+ oxidoreductase | Imidazole acetaldehyde + H2O + NAD -> 4-Imidazoleacetate + NADH + 2 H+ | cytosol | 1.2.1.3 | bin_48.peg.2284 or bin_48.peg.2490 | -

Genes: bin_48.peg.1893, bin_48.peg.303, bin_48.peg.1891, bin_48.peg.844, bin_48.peg.1894, bin_48.peg.1892, bin_48.peg.1898, bin_48.peg.1896, bin_48.peg.386, bin_48.peg.1895, bin_48.peg.1897, bin_48.peg.2284, bin_48.peg.2490, bin_48.peg.384, bin_48.peg.369